One subsystem of Lactococcus_lactis_subsp._lactis_Il1403_SEED_model (yw595/SEED), a genome-scale metabolic model of Lactococcus lactis subsp. lactis Il1403: 5 reactions and 4 genes.

1. D-Mannonate:NAD+ 5-oxidoreductase, EC 1.1.1.57
   NAD + D-Mannonate <=> NADH + H+ + D-Fructuronate  (cytosol)
   Genes: peg.1674

2. D-Glucuronate ketol-isomerase, EC 5.3.1.12
   Glucuronate <=> D-Fructuronate  (cytosol)
   Genes: peg.1670

3. D-Galacturonate ketol-isomerase, EC 5.3.1.12
   D-Galacturonate <=> D-Tagaturonate  (cytosol)
   Genes: peg.1670

4. D-mannonate hydro-lyase, EC 4.2.1.8
   D-Mannonate => H2O + 2-keto-3-deoxygluconate  (cytosol)
   Genes: peg.1673

5. ATP:2-dehydro-3-deoxy-D-gluconate 6-phosphotransferase, EC 2.7.1.178, 2.7.1.45
   ATP + 2-keto-3-deoxygluconate <=> ADP + 2-Keto-3-deoxy-6-phosphogluconate  (cytosol)
   Genes: peg.1669

Genes: peg.1674, peg.1670, peg.1673, peg.1669

Subsystem: D-Galacturonate Utilization